Degradation of aromatic compounds - Corynebacterium glyciniphilum
KEGG pathway cgy01220
Organism: Corynebacterium glyciniphilum (Prokaryotes > Bacteria > Actinomycetota > Corynebacterium)
Genes are placed on KEGG's reference pathway by orthology. The organism may not use every step.
Class: Pathway map

[Catechol ortho-cleavage, catechol => 3-oxoadipate (module M00568, complete in this genome)]
(1) Catechol => cis,cis-Muconate. Catechol + Oxygen <=> cis,cis-Muconate (R00817, EC 1.13.11.1). Catalysed by catechol 1,2-dioxygenase: catA (CGLY_10695).
(2) cis,cis-Muconate <=> (S)-5-Oxo-2,5-dihydrofuran-2-acetate (R06989, EC 5.5.1.1). Catalysed by muconate cycloisomerase: catB (CGLY_10690).
(3) (S)-5-Oxo-2,5-dihydrofuran-2-acetate <=> 2-Oxo-2,3-dihydrofuran-5-acetate (R06990, EC 5.3.3.4). Catalysed by muconolactone D-isomerase: CGLY_10685.
(4) 2-Oxo-2,3-dihydrofuran-5-acetate => 3-Oxoadipate. 2-Oxo-2,3-dihydrofuran-5-acetate + H2O <=> 3-Oxoadipate (R02991, EC 3.1.1.24). Catalysed by 3-oxoadipate enol-lactonase: CGLY_02250, CGLY_11555.

[Further reactions]
2-Hydroxymuconate <=> gamma-Oxalocrotonate (R03966, EC 5.3.2.6). Catalysed by 4-oxalocrotonate tautomerase: CGLY_00580.
2-Hydroxy-5-methyl-cis,cis-muconate <=> 2-Oxo-5-methyl-cis-muconate (R05389, EC 5.3.2.6). Catalysed by 4-oxalocrotonate tautomerase: CGLY_00580.
trans-Cinnamate => cis-3-(3-Carboxyethenyl)-3,5-cyclohexadiene-1,2-diol. trans-Cinnamate + Oxygen + NADH + H+ <=> cis-3-(3-Carboxyethenyl)-3,5-cyclohexadiene-1,2-diol + NAD+ (R06783, EC 1.14.12.19). Catalysed by 3-phenylpropionate/trans-cinnamate dioxygenase ferredoxin reductase component: CGLY_01060, CGLY_01925.
4-Methylcatechol => 3-Methyl-cis,cis-hexadienedioate. 4-Methylcatechol + Oxygen <=> 3-Methyl-cis,cis-hexadienedioate (R05299, EC 1.13.11.1). Catalysed by catechol 1,2-dioxygenase: catA.
3-Methyl-cis,cis-hexadienedioate <=> 3-Methylmuconolactone (R09229, EC 5.5.1.1). Catalysed by muconate cycloisomerase: catB.
3,4-Dihydroxybenzoate => 3-Carboxy-cis,cis-muconate. 3,4-Dihydroxybenzoate + Oxygen <=> 3-Carboxy-cis,cis-muconate (R01631, EC 1.13.11.3). Catalysed by protocatechuate 3,4-dioxygenase, alpha subunit: pcaG (CGLY_11630); protocatechuate 3,4-dioxygenase, beta subunit: pcaH (CGLY_11635).
3-Carboxy-cis,cis-muconate => 2-Carboxy-2,5-dihydro-5-oxofuran-2-acetate. 2-Carboxy-2,5-dihydro-5-oxofuran-2-acetate <=> 3-Carboxy-cis,cis-muconate (R03307, EC 5.5.1.2). Catalysed by 3-carboxy-cis,cis-muconate cycloisomerase: CGLY_11625, CGLY_11720.
2-Carboxy-2,5-dihydro-5-oxofuran-2-acetate => 2-Oxo-2,3-dihydrofuran-5-acetate. 2-Carboxy-2,5-dihydro-5-oxofuran-2-acetate <=> 2-Oxo-2,3-dihydrofuran-5-acetate + CO2 (R03470, EC 4.1.1.44). Catalysed by 4-carboxymuconolactone decarboxylase: CGLY_05200, CGLY_05895, CGLY_11620.
4-Hydroxybenzoate => 3,4-Dihydroxybenzoate. 4-Hydroxybenzoate + Oxygen + NADPH + H+ <=> 3,4-Dihydroxybenzoate + NADP+ + H2O (R01298, EC 1.14.13.2). Catalysed by p-hydroxybenzoate 3-monooxygenase: pobB (CGLY_11615).
2-Chloromaleylacetate => 2-Maleylacetate. 2-Chloromaleylacetate + NADH <=> 2-Maleylacetate + NAD+ + Cl- (R05355, EC 1.3.1.32). Catalysed by maleylacetate reductase: tfdF (CGLY_10705).
Phenylpropanoate => cis-3-(Carboxy-ethyl)-3,5-cyclo-hexadiene-1,2-diol. Phenylpropanoate + Oxygen + NADH + H+ <=> cis-3-(Carboxy-ethyl)-3,5-cyclo-hexadiene-1,2-diol + NAD+ (R06782, EC 1.14.12.19). Catalysed by 3-phenylpropionate/trans-cinnamate dioxygenase ferredoxin reductase component: CGLY_01060, CGLY_01925.
1-Hydroxymethylnaphthalene => 1-Naphthaldehyde. 1-Hydroxymethylnaphthalene + NAD+ <=> 1-Naphthaldehyde + NADH + H+ (R06917, EC 1.1.1.1). Catalysed by alcohol dehydrogenase, propanol-preferring: CGLY_00725.
(2-Naphthyl)methanol => 2-Naphthaldehyde. (2-Naphthyl)methanol + NAD+ <=> 2-Naphthaldehyde + NADH + H+ (R06927, EC 1.1.1.1). Catalysed by alcohol dehydrogenase, propanol-preferring: CGLY_00725.
2-Bromomaleylacetate => 2-Maleylacetate. 2-Bromomaleylacetate + NADH + H+ <=> 2-Maleylacetate + NAD+ + Bromide (R07781, EC 1.3.1.32). Catalysed by maleylacetate reductase: tfdF.

[Modules complete in this genome]
Catechol ortho-cleavage, catechol => 3-oxoadipate (M00568)
